Lactobacillus suebicus DSM 5007 = KCTC 3549 (Tjmoutinho/Lactobacillus): Valine, leucine and isoleucine biosynthesis
Organism: Paucilactobacillus suebicus DSM 5007 = KCTC 3549
7 reactions and 7 genes.
The model file names no subsystems; reactions are grouped by the subsystem or pathway that their identifiers have in BiGG, VMH, KEGG or MetaCyc, so a group may be only a fragment of its pathway.

1. acetyl-CoA:3-methyl-2-oxobutanoate C-acetyltransferase (thioester-hydrolysing, carboxymethyl-forming) (rxn00902_c), EC 2.3.3.13, 4.1.3.12
   H2O + Acetyl-CoA + 3-Methyl-2-oxobutanoate → CoA + H+ + 2-Isopropylmalate  (cytosol)
   Genes: 1423807_._3_._peg_._1742

2. 2-Isopropylmalate hydro-lyase (rxn02789_c), EC 4.2.1.33
   2-Isopropylmalate ⇌ H2O + 2-Isopropylmaleate  (cytosol)
   Genes: 1423807_._3_._peg_._1745 or 1423807_._3_._peg_._1744 or (1423807_._3_._peg_._1744 and 1423807_._3_._peg_._1745)

3. 3-Isopropylmalate hydro-lyase (rxn02811_c), EC 4.2.1.33
   3-Isopropylmalate ⇌ H2O + 2-Isopropylmaleate  (cytosol)
   Genes: 1423807_._3_._peg_._1745 or 1423807_._3_._peg_._1744 or (1423807_._3_._peg_._1744 and 1423807_._3_._peg_._1745)

4. 3-Isopropylmalate:NAD+ oxidoreductase (rxn03062_c), EC 1.1.1.85
   NAD + 3-Isopropylmalate ⇌ NADH + H+ + 2-isopropyl-3-oxosuccinate  (cytosol)
   Genes: 1423807_._3_._peg_._1743 or 1423807_._3_._peg_._1743

5. 2-Oxo-4-methyl-3-carboxypentanoate decarboxylation (rxn01208_c)
   H+ + 2-isopropyl-3-oxosuccinate → CO2 + 4MOP  (cytosol)
   Genes: 1423807_._3_._peg_._1743

6. (R)-2,3-Dihydroxy-3-methylpentanoate hydro-lyase (rxn03437_c), EC 4.2.1.9
   2,3-Dihydroxy-3-methylvalerate → H2O + 3MOP  (cytosol)
   Genes: 1423807_._3_._peg_._1298 or 1423807_._3_._peg_._1299 or 1423807_._3_._peg_._1751

7. (2R,3S)-3-methylmalate:NAD+ oxidoreductase (rxn00735_c), EC 1.1.1.85
   NADH + CO2 + 2-Oxobutyrate ⇌ NAD + D-erythro-3-Methylmalate  (cytosol)
   Genes: 1423807_._3_._peg_._1743